Cholesterol metabolism in Ralstonia pickettii OR214
Subsystem of AGORA2 Ralstonia pickettii OR214, a genome-scale metabolic model of Ralstonia pickettii OR214, version 2.01. It holds 4 reactions and 3 genes.

- Dimethylallyl diphosphate + Isopentenyl diphosphate -> Geranyl diphosphate + Diphosphate in the cytosol. Dimethylallyltranstransferase (EC 2.5.1.1), encoded by unknown gene and OR214_RS12560 and unknown gene and OR214_RS17865. Rhea 22411; KEGG R01658; MetaNetX MNXR97512.
- Geranyl diphosphate + Isopentenyl diphosphate -> Farnesyl diphosphate + Diphosphate in the cytosol. Geranyltranstransferase (EC 2.5.1.10), encoded by unknown gene and OR214_RS12560 and unknown gene and OR214_RS17865. Rhea 19364; KEGG R02003; MetaNetX MNXR99634.
- Farnesyl diphosphate + Isopentenyl diphosphate -> 2-trans,6-trans,10-trans-geranylgeranyl diphosphate(3-) + Diphosphate in the cytosol. Farnesyltranstransferase (EC 2.5.1.29), encoded by OR214_RS17865. MetaNetX MNXR55435.
- Farnesyl diphosphate + Isopentenyl diphosphate -> Diphosphate + trans,trans,cis-Geranylgeranyl diphosphate in the cytosol. Farnesyltranstransferase (Trans, Trans, Cis-Geranylgeranyl Diphosphate-Generating) (EC 2.5.1.-), encoded by OR214_RS01820. MetaNetX MNXR99666.